One subsystem of HOT1A3_5OrMore_gapfill_model_SEED_model (wosnat/HOT1A3-model), a genome-scale metabolic model of an organism or community that the file does not name: 4 reactions and 6 genes.
The model file names no subsystems; reactions are grouped by the subsystem or pathway that their identifiers have in BiGG, VMH, KEGG or MetaCyc, so a group may be only a fragment of its pathway.

1. L cysteinylglycine dipeptidase, EC 3.4.11.1, 3.4.11.2, 3.4.11.23
   H2O + Cys-Gly <-> Glycine + L-Cysteine  (cytosol_0)
   Genes: ACZ81_RS15625 or ACZ81_RS17795 or ACZ81_RS10220

2. gamma-L-Glutamyl-L-cysteine:glycine ligase (ADP-forming), EC 6.3.2.3
   ATP + Glycine + gamma-Glutamylcysteine -> ADP + Phosphate + GSH + H+  (cytosol_0)
   Genes: ACZ81_RS14915

3. glutathione:NADP+ oxidoreductase, EC 1.6.4.2, 1.8.1.7
   NADP + 2 GSH <-> NADPH + H+ + Oxidized glutathione  (cytosol_0)
   Genes: ACZ81_RS17550

4. L-Glutamate:L-cysteine gamma-ligase (ADP-forming), EC 6.3.2.2
   ATP + L-Glutamate + L-Cysteine -> ADP + Phosphate + H+ + gamma-Glutamylcysteine  (cytosol_0)
   Genes: ACZ81_RS05835

Genes: ACZ81_RS14915, ACZ81_RS05835, ACZ81_RS15625, ACZ81_RS17795, ACZ81_RS10220, ACZ81_RS17550

Subsystem: Glutathione metabolism